# Ribosome - Helicobacter pylori B38
KEGG pathway hpb03010
Organism: Helicobacter pylori B38 (Prokaryotes > Bacteria > Campylobacterota > Helicobacter)
Genes are placed on KEGG's reference pathway by orthology. The organism may not use every step.
Only part of this genome's gene assignments is listed here.
Class: Genetic Information Processing > Translation

## Genes
- rplA (HELPY_1174): large subunit ribosomal protein L1 [K02863]
- rplJ (HELPY_1173): large subunit ribosomal protein L10 [K02864]
- rplK (HELPY_1175): large subunit ribosomal protein L11 [K02867]
- rplM (HELPY_0081): large subunit ribosomal protein L13 [K02871]
- rplN (HELPY_1284): large subunit ribosomal protein L14 [K02874]
- rplO (HELPY_1277): large subunit ribosomal protein L15 [K02876]
- rplP (HELPY_1287): large subunit ribosomal protein L16 [K02878]
- rplQ (HELPY_1269): large subunit ribosomal protein L17 [K02879]
- rplR (HELPY_1279): large subunit ribosomal protein L18 [K02881]
- rplS (HELPY_1121): large subunit ribosomal protein L19 [K02884]
- rplB (HELPY_1292): large subunit ribosomal protein L2 [K02886]
- rplT (HELPY_0125): large subunit ribosomal protein L20 [K02887]
- rplU (HELPY_0302): large subunit ribosomal protein L21 [K02888]
- rplV (HELPY_1290): large subunit ribosomal protein L22 [K02890]
- rplW (HELPY_1293): large subunit ribosomal protein L23 [K02892]
- rplX (HELPY_1283): large subunit ribosomal protein L24 [K02895]
- rplY (HELPY_1469): large subunit ribosomal protein L25 [K02897]
- rpmA (HELPY_0303): large subunit ribosomal protein L27 [K02899]
- rpL28 (HELPY_0862): large subunit ribosomal protein L28 [K02902]
- rpmC (HELPY_1286): large subunit ribosomal protein L29 [K02904]
- rplC (HELPY_1295): large subunit ribosomal protein L3 [K02906]
- rpmE (HELPY_0825): large subunit ribosomal protein L31 [K02909]
- rpmF (HELPY_0203): large subunit ribosomal protein L32 [K02911]
- rpmG (HELPY_1178): large subunit ribosomal protein L33 [K02913]
- rpmH (HELPY_CDS1399748D): large subunit ribosomal protein L34 [K02914]
- rpmL (HELPY_0124): large subunit ribosomal protein L35 [K02916]
- rpmJ (HELPY_CDS1274156R): large subunit ribosomal protein L36 [K02919]
- rplD (HELPY_1294): large subunit ribosomal protein L4 [K02926]
- rplE (HELPY_1282): large subunit ribosomal protein L5 [K02931]
- rplF (HELPY_1280): large subunit ribosomal protein L6 [K02933]
- rplL (HELPY_1172): large subunit ribosomal protein L7/L12 [K02935]
- rplI (HELPY_0833): large subunit ribosomal protein L9 [K02939]
- rps1 (HELPY_1026): small subunit ribosomal protein S1 [K02945]
- rpsJ (HELPY_1296): small subunit ribosomal protein S10 [K02946]
- rpsK (HELPY_1272): small subunit ribosomal protein S11 [K02948]
- rpsL (HELPY_1169): small subunit ribosomal protein S12 [K02950]
- rpsM (HELPY_1273): small subunit ribosomal protein S13 [K02952]
- rpsN (HELPY_CDS1278829R): small subunit ribosomal protein S14 [K02954]
- rpsO (HELPY_0413): small subunit ribosomal protein S15 [K02956]
- rpsP (HELPY_1125): small subunit ribosomal protein S16 [K02959]
- rpsQ (HELPY_1285): small subunit ribosomal protein S17 [K02961]
- rpsR (HELPY_1220): small subunit ribosomal protein S18 [K02963]
- rpsS (HELPY_1291): small subunit ribosomal protein S19 [K02965]
- rpsB (HELPY_1557): small subunit ribosomal protein S2 [K02967]
- rpsT (HELPY_0073): small subunit ribosomal protein S20 [K02968]
- rpsU (HELPY_0815): small subunit ribosomal protein S21 [K02970]
- rpsC (HELPY_1289): small subunit ribosomal protein S3 [K02982]
- rpsD (HELPY_1271): small subunit ribosomal protein S4 [K02986]
- rpsE (HELPY_1278): small subunit ribosomal protein S5 [K02988]
- rpsF (HELPY_1222): small subunit ribosomal protein S6 [K02990]
- rpsG (HELPY_1168): small subunit ribosomal protein S7 [K02992]
- rpsH (HELPY_1281): small subunit ribosomal protein S8 [K02994]
- rpsI (HELPY_0080): small subunit ribosomal protein S9 [K02996]
